Cardiolipin Biosynthesis CL(18:2(9Z,12Z)/22:5(7Z,10Z,13Z,16Z,19Z)/18:2(9Z,12Z)/18:2(9Z,12Z)) (SMP0659274)

Organism: Rattus norvegicus
Category: Metabolite Pathway / Metabolic

Description
Cardiolipin (CL) is an important component of the inner mitochondrial membrane where it constitutes about 20% of the total lipid composition. It is essential for the optimal function of numerous enzymes that are involved in mitochondrial energy metabolism (Wikipedia). Cardiolipin biosynthesis occurs mainly in the mitochondria, but there also exists an alternative synthesis route for CDP-diacylglycerol that takes place in the endoplasmic reticulum. This second route may supplement this pathway. All membrane-localized enzymes are coloured dark green in the image. First, dihydroxyacetone phosphate (or glycerone phosphate) from glycolysis is used by the cytosolic enzyme glycerol-3-phosphate dehydrogenase [NAD(+)] to synthesize sn-glycerol 3-phosphate. Second, the mitochondrial outer membrane enzyme glycerol-3-phosphate acyltransferase esterifies an acyl-group to the sn-1 position of sn-glycerol 3-phosphate to form 1-acyl-sn-glycerol 3-phosphate (lysophosphatidic acid or LPA). Third, the enzyme 1-acyl-sn-glycerol-3-phosphate acyltransferase converts LPA into phosphatidic acid (PA or 1,2-diacyl-sn-glycerol 3-phosphate) by esterifying an acyl-group to the sn-2 position of the glycerol backbone. PA is then transferred to the inner mitochondrial membrane to continue cardiolipin synthesis. Fourth, magnesium-dependent phosphatidate cytidylyltransferase catalyzes the conversion of PA into CDP-diacylglycerol. Fifth, CDP-diacylglycerol--glycerol-3-phosphate 3-phosphatidyltransferase synthesizes phosphatidylglycerophosphate (PGP). Sixth, phosphatidylglycerophosphatase and protein-tyrosine phosphatase dephosphorylates PGP to form phosphatidylglycerol (PG). Last, cardiolipin synthase catalyzes the synthesis of cardiolipin by transferring a phosphatidyl group from a second CDP-diacylglycerol to PG. It requires a divalent metal cation cofactor.

References
PMID 15057822, PMID 22673903, PMID 15489334, PMID 15632090